Lightreactions in an organism or community that the file does not name (part 30 of 52)
Subsystem of Model Exported from COBRA Toolbox (emilpaulitz/PCM), a genome-scale metabolic model of an organism or community that the file does not name. It holds 1629 reactions and 110 genes.

1070. photosystem II (PSII_h_EXP_482), EC 1.10.3.9
   2 H2O, water [chloroplast] + 4 H+, proton [chloroplast] + 4 Photon [chloroplast] + 2 Plastoquinone-9 [chloroplast] + 0.0101535 prot_G00236 [chloroplast] + 0.00851752 prot_G00247 [chloroplast] + 0.0043989 prot_G00294 [chloroplast] + 0.00585607 prot_G00357 [chloroplast] + 0.00411388 prot_G00602 [chloroplast] + 0.00354605 prot_G00645 [chloroplast] + 0.00334461 prot_G00899 [chloroplast] + 0.0105954 prot_G00948 [chloroplast] + 0.00721216 prot_G00996 [chloroplast] + 0.0266649 prot_G01579 [chloroplast] + 0.0170967 prot_G01606 [chloroplast] + 0.0033811 prot_G01673 [chloroplast] + 0.0118793 prot_G01693 [chloroplast] + 0.0144323 prot_P56761 [chloroplast] + 0.00342562 prot_P56779 [chloroplast] + 0.00150243 prot_P56781 [chloroplast] + 0.0025454 prot_P56782 [chloroplast] + 0.00239724 prot_P56790 [chloroplast] + 0.00163125 prot_P60129 [chloroplast] + 0.00139477 prot_P61839 [chloroplast] + 0.00161446 prot_P62095 [chloroplast] + 0.00152104 prot_P62100 [chloroplast] + 0.00138054 prot_P62109 [chloroplast] + 0.00172321 prot_P62113 [chloroplast] → O2, oxygen [chloroplast] + 4 H+, proton [thylakoidLumen] + 2 Plastoquinol-9 [chloroplast]
   Genes: ATSah_0_CG10480 and ATSah_0_CG11090 and ATSah_0_CG11100 and ATSah_0_CG11420 and ATSah_0_1G15510 and ATSah_0_1G42560 and ATSah_0_1G60130 and ATSah_0_1G70900 and ATSah_0_2G15380 and ATSah_0_2G30860 and ATSah_0_3G30240 and ATSah_0_3G46130 and ATSah_0_4G29200 and AtCg00070 and AtCg00080 and AtCg00220 and AtCg00270 and AtCg00300 and AtCg00550 and AtCg00560 and AtCg00570 and AtCg00580 and AtCg00690 and AtCg00700

1071. photosystem II (PSII_h_EXP_483), EC 1.10.3.9
   2 H2O, water [chloroplast] + 4 H+, proton [chloroplast] + 4 Photon [chloroplast] + 2 Plastoquinone-9 [chloroplast] + 0.0101535 prot_G00236 [chloroplast] + 0.00851752 prot_G00247 [chloroplast] + 0.0043989 prot_G00294 [chloroplast] + 0.00585607 prot_G00357 [chloroplast] + 0.00411388 prot_G00602 [chloroplast] + 0.00354605 prot_G00645 [chloroplast] + 0.00334461 prot_G00899 [chloroplast] + 0.0105954 prot_G00948 [chloroplast] + 0.00721216 prot_G00996 [chloroplast] + 0.0266649 prot_G01579 [chloroplast] + 0.0170967 prot_G01606 [chloroplast] + 0.0033811 prot_G01701 [chloroplast] + 0.0118793 prot_G01719 [chloroplast] + 0.0144323 prot_P56761 [chloroplast] + 0.00342562 prot_P56779 [chloroplast] + 0.00150243 prot_P56781 [chloroplast] + 0.0025454 prot_P56782 [chloroplast] + 0.00239724 prot_P56790 [chloroplast] + 0.00163125 prot_P60129 [chloroplast] + 0.00139477 prot_P61839 [chloroplast] + 0.00161446 prot_P62095 [chloroplast] + 0.00152104 prot_P62100 [chloroplast] + 0.00138054 prot_P62109 [chloroplast] + 0.00172321 prot_P62113 [chloroplast] → O2, oxygen [chloroplast] + 4 H+, proton [thylakoidLumen] + 2 Plastoquinol-9 [chloroplast]
   Genes: ATSah_0_CG10480 and ATSah_0_CG10890 and ATSah_0_CG11090 and ATSah_0_CG11620 and ATSah_0_1G15510 and ATSah_0_1G42560 and ATSah_0_1G60130 and ATSah_0_1G70900 and ATSah_0_2G15380 and ATSah_0_2G30860 and ATSah_0_3G30240 and ATSah_0_3G46130 and ATSah_0_4G29200 and AtCg00070 and AtCg00080 and AtCg00220 and AtCg00270 and AtCg00300 and AtCg00550 and AtCg00560 and AtCg00570 and AtCg00580 and AtCg00690 and AtCg00700

1072. photosystem II (PSII_h_EXP_484), EC 1.10.3.9
   2 H2O, water [chloroplast] + 4 H+, proton [chloroplast] + 4 Photon [chloroplast] + 2 Plastoquinone-9 [chloroplast] + 0.0101535 prot_G00236 [chloroplast] + 0.00851752 prot_G00247 [chloroplast] + 0.0043989 prot_G00294 [chloroplast] + 0.00585607 prot_G00357 [chloroplast] + 0.00411388 prot_G00602 [chloroplast] + 0.00354605 prot_G00645 [chloroplast] + 0.00334461 prot_G00899 [chloroplast] + 0.0105954 prot_G00948 [chloroplast] + 0.00721216 prot_G00996 [chloroplast] + 0.0266649 prot_G01579 [chloroplast] + 0.0033811 prot_G01673 [chloroplast] + 0.0170967 prot_G01712 [chloroplast] + 0.0118793 prot_G01719 [chloroplast] + 0.0144323 prot_P56761 [chloroplast] + 0.00342562 prot_P56779 [chloroplast] + 0.00150243 prot_P56781 [chloroplast] + 0.0025454 prot_P56782 [chloroplast] + 0.00239724 prot_P56790 [chloroplast] + 0.00163125 prot_P60129 [chloroplast] + 0.00139477 prot_P61839 [chloroplast] + 0.00161446 prot_P62095 [chloroplast] + 0.00152104 prot_P62100 [chloroplast] + 0.00138054 prot_P62109 [chloroplast] + 0.00172321 prot_P62113 [chloroplast] → O2, oxygen [chloroplast] + 4 H+, proton [thylakoidLumen] + 2 Plastoquinol-9 [chloroplast]
   Genes: ATSah_0_CG10480 and ATSah_0_CG10880 and ATSah_0_CG11100 and ATSah_0_CG11620 and ATSah_0_1G15510 and ATSah_0_1G42560 and ATSah_0_1G60130 and ATSah_0_1G70900 and ATSah_0_2G15380 and ATSah_0_2G30860 and ATSah_0_3G30240 and ATSah_0_3G46130 and ATSah_0_4G29200 and AtCg00070 and AtCg00080 and AtCg00220 and AtCg00270 and AtCg00300 and AtCg00550 and AtCg00560 and AtCg00570 and AtCg00580 and AtCg00690 and AtCg00700

1073. photosystem II (PSII_h_EXP_485), EC 1.10.3.9
   2 H2O, water [chloroplast] + 4 H+, proton [chloroplast] + 4 Photon [chloroplast] + 2 Plastoquinone-9 [chloroplast] + 0.0101535 prot_G00236 [chloroplast] + 0.00851752 prot_G00247 [chloroplast] + 0.0043989 prot_G00294 [chloroplast] + 0.00585607 prot_G00357 [chloroplast] + 0.00411388 prot_G00602 [chloroplast] + 0.00354605 prot_G00645 [chloroplast] + 0.00334461 prot_G00899 [chloroplast] + 0.0105954 prot_G00948 [chloroplast] + 0.00721216 prot_G00996 [chloroplast] + 0.0266649 prot_G01579 [chloroplast] + 0.0033811 prot_G01591 [chloroplast] + 0.0170967 prot_G01637 [chloroplast] + 0.0118793 prot_G01719 [chloroplast] + 0.0144323 prot_P56761 [chloroplast] + 0.00342562 prot_P56779 [chloroplast] + 0.00150243 prot_P56781 [chloroplast] + 0.0025454 prot_P56782 [chloroplast] + 0.00239724 prot_P56790 [chloroplast] + 0.00163125 prot_P60129 [chloroplast] + 0.00139477 prot_P61839 [chloroplast] + 0.00161446 prot_P62095 [chloroplast] + 0.00152104 prot_P62100 [chloroplast] + 0.00138054 prot_P62109 [chloroplast] + 0.00172321 prot_P62113 [chloroplast] → O2, oxygen [chloroplast] + 4 H+, proton [thylakoidLumen] + 2 Plastoquinol-9 [chloroplast]
   Genes: ATSah_0_CG10480 and ATSah_0_CG10980 and ATSah_0_CG10990 and ATSah_0_CG11620 and ATSah_0_1G15510 and ATSah_0_1G42560 and ATSah_0_1G60130 and ATSah_0_1G70900 and ATSah_0_2G15380 and ATSah_0_2G30860 and ATSah_0_3G30240 and ATSah_0_3G46130 and ATSah_0_4G29200 and AtCg00070 and AtCg00080 and AtCg00220 and AtCg00270 and AtCg00300 and AtCg00550 and AtCg00560 and AtCg00570 and AtCg00580 and AtCg00690 and AtCg00700

1074. photosystem II (PSII_h_EXP_486), EC 1.10.3.9
   2 H2O, water [chloroplast] + 4 H+, proton [chloroplast] + 4 Photon [chloroplast] + 2 Plastoquinone-9 [chloroplast] + 0.0101535 prot_G00236 [chloroplast] + 0.00851752 prot_G00247 [chloroplast] + 0.0043989 prot_G00294 [chloroplast] + 0.00585607 prot_G00357 [chloroplast] + 0.00411388 prot_G00602 [chloroplast] + 0.00354605 prot_G00645 [chloroplast] + 0.00334461 prot_G00899 [chloroplast] + 0.0105954 prot_G00948 [chloroplast] + 0.00721216 prot_G00996 [chloroplast] + 0.0170967 prot_G01606 [chloroplast] + 0.0118793 prot_G01693 [chloroplast] + 0.0033811 prot_G01701 [chloroplast] + 0.0266649 prot_G01737 [chloroplast] + 0.0144323 prot_P56761 [chloroplast] + 0.00342562 prot_P56779 [chloroplast] + 0.00150243 prot_P56781 [chloroplast] + 0.0025454 prot_P56782 [chloroplast] + 0.00239724 prot_P56790 [chloroplast] + 0.00163125 prot_P60129 [chloroplast] + 0.00139477 prot_P61839 [chloroplast] + 0.00161446 prot_P62095 [chloroplast] + 0.00152104 prot_P62100 [chloroplast] + 0.00138054 prot_P62109 [chloroplast] + 0.00172321 prot_P62113 [chloroplast] → O2, oxygen [chloroplast] + 4 H+, proton [thylakoidLumen] + 2 Plastoquinol-9 [chloroplast]
   Genes: ATSah_0_CG10660 and ATSah_0_CG10890 and ATSah_0_CG11090 and ATSah_0_CG11420 and ATSah_0_1G15510 and ATSah_0_1G42560 and ATSah_0_1G60130 and ATSah_0_1G70900 and ATSah_0_2G15380 and ATSah_0_2G30860 and ATSah_0_3G30240 and ATSah_0_3G46130 and ATSah_0_4G29200 and AtCg00070 and AtCg00080 and AtCg00220 and AtCg00270 and AtCg00300 and AtCg00550 and AtCg00560 and AtCg00570 and AtCg00580 and AtCg00690 and AtCg00700

1075. photosystem II (PSII_h_EXP_487), EC 1.10.3.9
   2 H2O, water [chloroplast] + 4 H+, proton [chloroplast] + 4 Photon [chloroplast] + 2 Plastoquinone-9 [chloroplast] + 0.0101535 prot_G00236 [chloroplast] + 0.00851752 prot_G00247 [chloroplast] + 0.0043989 prot_G00294 [chloroplast] + 0.00585607 prot_G00357 [chloroplast] + 0.00411388 prot_G00602 [chloroplast] + 0.00354605 prot_G00645 [chloroplast] + 0.00334461 prot_G00899 [chloroplast] + 0.0105954 prot_G00948 [chloroplast] + 0.00721216 prot_G00996 [chloroplast] + 0.0033811 prot_G01673 [chloroplast] + 0.0118793 prot_G01693 [chloroplast] + 0.0170967 prot_G01712 [chloroplast] + 0.0266649 prot_G01737 [chloroplast] + 0.0144323 prot_P56761 [chloroplast] + 0.00342562 prot_P56779 [chloroplast] + 0.00150243 prot_P56781 [chloroplast] + 0.0025454 prot_P56782 [chloroplast] + 0.00239724 prot_P56790 [chloroplast] + 0.00163125 prot_P60129 [chloroplast] + 0.00139477 prot_P61839 [chloroplast] + 0.00161446 prot_P62095 [chloroplast] + 0.00152104 prot_P62100 [chloroplast] + 0.00138054 prot_P62109 [chloroplast] + 0.00172321 prot_P62113 [chloroplast] → O2, oxygen [chloroplast] + 4 H+, proton [thylakoidLumen] + 2 Plastoquinol-9 [chloroplast]
   Genes: ATSah_0_CG10660 and ATSah_0_CG10880 and ATSah_0_CG11100 and ATSah_0_CG11420 and ATSah_0_1G15510 and ATSah_0_1G42560 and ATSah_0_1G60130 and ATSah_0_1G70900 and ATSah_0_2G15380 and ATSah_0_2G30860 and ATSah_0_3G30240 and ATSah_0_3G46130 and ATSah_0_4G29200 and AtCg00070 and AtCg00080 and AtCg00220 and AtCg00270 and AtCg00300 and AtCg00550 and AtCg00560 and AtCg00570 and AtCg00580 and AtCg00690 and AtCg00700

1076. photosystem II (PSII_h_EXP_488), EC 1.10.3.9
   2 H2O, water [chloroplast] + 4 H+, proton [chloroplast] + 4 Photon [chloroplast] + 2 Plastoquinone-9 [chloroplast] + 0.0101535 prot_G00236 [chloroplast] + 0.00851752 prot_G00247 [chloroplast] + 0.0043989 prot_G00294 [chloroplast] + 0.00585607 prot_G00357 [chloroplast] + 0.00411388 prot_G00602 [chloroplast] + 0.00354605 prot_G00645 [chloroplast] + 0.00334461 prot_G00899 [chloroplast] + 0.0105954 prot_G00948 [chloroplast] + 0.00721216 prot_G00996 [chloroplast] + 0.0033811 prot_G01591 [chloroplast] + 0.0170967 prot_G01606 [chloroplast] + 0.0266649 prot_G01623 [chloroplast] + 0.0118793 prot_G01693 [chloroplast] + 0.0144323 prot_P56761 [chloroplast] + 0.00342562 prot_P56779 [chloroplast] + 0.00150243 prot_P56781 [chloroplast] + 0.0025454 prot_P56782 [chloroplast] + 0.00239724 prot_P56790 [chloroplast] + 0.00163125 prot_P60129 [chloroplast] + 0.00139477 prot_P61839 [chloroplast] + 0.00161446 prot_P62095 [chloroplast] + 0.00152104 prot_P62100 [chloroplast] + 0.00138054 prot_P62109 [chloroplast] + 0.00172321 prot_P62113 [chloroplast] → O2, oxygen [chloroplast] + 4 H+, proton [thylakoidLumen] + 2 Plastoquinol-9 [chloroplast]
   Genes: ATSah_0_CG10560 and ATSah_0_CG10990 and ATSah_0_CG11090 and ATSah_0_CG11420 and ATSah_0_1G15510 and ATSah_0_1G42560 and ATSah_0_1G60130 and ATSah_0_1G70900 and ATSah_0_2G15380 and ATSah_0_2G30860 and ATSah_0_3G30240 and ATSah_0_3G46130 and ATSah_0_4G29200 and AtCg00070 and AtCg00080 and AtCg00220 and AtCg00270 and AtCg00300 and AtCg00550 and AtCg00560 and AtCg00570 and AtCg00580 and AtCg00690 and AtCg00700

1077. photosystem II (PSII_h_EXP_489), EC 1.10.3.9
   2 H2O, water [chloroplast] + 4 H+, proton [chloroplast] + 4 Photon [chloroplast] + 2 Plastoquinone-9 [chloroplast] + 0.0101535 prot_G00236 [chloroplast] + 0.00851752 prot_G00247 [chloroplast] + 0.0043989 prot_G00294 [chloroplast] + 0.00585607 prot_G00357 [chloroplast] + 0.00411388 prot_G00602 [chloroplast] + 0.00354605 prot_G00645 [chloroplast] + 0.00334461 prot_G00899 [chloroplast] + 0.0105954 prot_G00948 [chloroplast] + 0.00721216 prot_G00996 [chloroplast] + 0.0266649 prot_G01623 [chloroplast] + 0.0170967 prot_G01637 [chloroplast] + 0.0033811 prot_G01673 [chloroplast] + 0.0118793 prot_G01693 [chloroplast] + 0.0144323 prot_P56761 [chloroplast] + 0.00342562 prot_P56779 [chloroplast] + 0.00150243 prot_P56781 [chloroplast] + 0.0025454 prot_P56782 [chloroplast] + 0.00239724 prot_P56790 [chloroplast] + 0.00163125 prot_P60129 [chloroplast] + 0.00139477 prot_P61839 [chloroplast] + 0.00161446 prot_P62095 [chloroplast] + 0.00152104 prot_P62100 [chloroplast] + 0.00138054 prot_P62109 [chloroplast] + 0.00172321 prot_P62113 [chloroplast] → O2, oxygen [chloroplast] + 4 H+, proton [thylakoidLumen] + 2 Plastoquinol-9 [chloroplast]
   Genes: ATSah_0_CG10560 and ATSah_0_CG10980 and ATSah_0_CG11100 and ATSah_0_CG11420 and ATSah_0_1G15510 and ATSah_0_1G42560 and ATSah_0_1G60130 and ATSah_0_1G70900 and ATSah_0_2G15380 and ATSah_0_2G30860 and ATSah_0_3G30240 and ATSah_0_3G46130 and ATSah_0_4G29200 and AtCg00070 and AtCg00080 and AtCg00220 and AtCg00270 and AtCg00300 and AtCg00550 and AtCg00560 and AtCg00570 and AtCg00580 and AtCg00690 and AtCg00700

1078. photosystem II (PSII_h_EXP_49), EC 1.10.3.9
   2 H2O, water [chloroplast] + 4 H+, proton [chloroplast] + 4 Photon [chloroplast] + 2 Plastoquinone-9 [chloroplast] + 0.0101535 prot_G00236 [chloroplast] + 0.00851752 prot_G00247 [chloroplast] + 0.0043989 prot_G00294 [chloroplast] + 0.00585607 prot_G00357 [chloroplast] + 0.00411388 prot_G00602 [chloroplast] + 0.00354605 prot_G00645 [chloroplast] + 0.00334461 prot_G00899 [chloroplast] + 0.00721216 prot_G00996 [chloroplast] + 0.0106338 prot_G01424 [chloroplast] + 0.0266649 prot_G01579 [chloroplast] + 0.0033811 prot_G01591 [chloroplast] + 0.0170967 prot_G01606 [chloroplast] + 0.0118793 prot_G01693 [chloroplast] + 0.0144323 prot_P56761 [chloroplast] + 0.00342562 prot_P56779 [chloroplast] + 0.00150243 prot_P56781 [chloroplast] + 0.0025454 prot_P56782 [chloroplast] + 0.00239724 prot_P56790 [chloroplast] + 0.00163125 prot_P60129 [chloroplast] + 0.00139477 prot_P61839 [chloroplast] + 0.00161446 prot_P62095 [chloroplast] + 0.00152104 prot_P62100 [chloroplast] + 0.00138054 prot_P62109 [chloroplast] + 0.00172321 prot_P62113 [chloroplast] → O2, oxygen [chloroplast] + 4 H+, proton [thylakoidLumen] + 2 Plastoquinol-9 [chloroplast]
   Genes: ATSah_0_CG10480 and ATSah_0_CG10990 and ATSah_0_CG11090 and ATSah_0_CG11420 and ATSah_0_1G15510 and ATSah_0_1G42560 and ATSah_0_1G60130 and ATSah_0_1G70900 and ATSah_0_2G15380 and ATSah_0_2G30860 and ATSah_0_3G30240 and ATSah_0_4G29200 and ATSah_0_5G64760 and AtCg00070 and AtCg00080 and AtCg00220 and AtCg00270 and AtCg00300 and AtCg00550 and AtCg00560 and AtCg00570 and AtCg00580 and AtCg00690 and AtCg00700

1079. photosystem II (PSII_h_EXP_490), EC 1.10.3.9
   2 H2O, water [chloroplast] + 4 H+, proton [chloroplast] + 4 Photon [chloroplast] + 2 Plastoquinone-9 [chloroplast] + 0.0101535 prot_G00236 [chloroplast] + 0.00851752 prot_G00247 [chloroplast] + 0.0043989 prot_G00294 [chloroplast] + 0.00585607 prot_G00357 [chloroplast] + 0.00411388 prot_G00602 [chloroplast] + 0.00354605 prot_G00645 [chloroplast] + 0.00334461 prot_G00899 [chloroplast] + 0.0105954 prot_G00948 [chloroplast] + 0.00721216 prot_G00996 [chloroplast] + 0.0033811 prot_G01591 [chloroplast] + 0.0170967 prot_G01637 [chloroplast] + 0.0118793 prot_G01693 [chloroplast] + 0.0266649 prot_G01737 [chloroplast] + 0.0144323 prot_P56761 [chloroplast] + 0.00342562 prot_P56779 [chloroplast] + 0.00150243 prot_P56781 [chloroplast] + 0.0025454 prot_P56782 [chloroplast] + 0.00239724 prot_P56790 [chloroplast] + 0.00163125 prot_P60129 [chloroplast] + 0.00139477 prot_P61839 [chloroplast] + 0.00161446 prot_P62095 [chloroplast] + 0.00152104 prot_P62100 [chloroplast] + 0.00138054 prot_P62109 [chloroplast] + 0.00172321 prot_P62113 [chloroplast] → O2, oxygen [chloroplast] + 4 H+, proton [thylakoidLumen] + 2 Plastoquinol-9 [chloroplast]
   Genes: ATSah_0_CG10660 and ATSah_0_CG10980 and ATSah_0_CG10990 and ATSah_0_CG11420 and ATSah_0_1G15510 and ATSah_0_1G42560 and ATSah_0_1G60130 and ATSah_0_1G70900 and ATSah_0_2G15380 and ATSah_0_2G30860 and ATSah_0_3G30240 and ATSah_0_3G46130 and ATSah_0_4G29200 and AtCg00070 and AtCg00080 and AtCg00220 and AtCg00270 and AtCg00300 and AtCg00550 and AtCg00560 and AtCg00570 and AtCg00580 and AtCg00690 and AtCg00700

1080. photosystem II (PSII_h_EXP_491), EC 1.10.3.9
   2 H2O, water [chloroplast] + 4 H+, proton [chloroplast] + 4 Photon [chloroplast] + 2 Plastoquinone-9 [chloroplast] + 0.0101535 prot_G00236 [chloroplast] + 0.00851752 prot_G00247 [chloroplast] + 0.0043989 prot_G00294 [chloroplast] + 0.00585607 prot_G00357 [chloroplast] + 0.00411388 prot_G00602 [chloroplast] + 0.00354605 prot_G00645 [chloroplast] + 0.00334461 prot_G00899 [chloroplast] + 0.0105954 prot_G00948 [chloroplast] + 0.00721216 prot_G00996 [chloroplast] + 0.0033811 prot_G01701 [chloroplast] + 0.0170967 prot_G01712 [chloroplast] + 0.0118793 prot_G01719 [chloroplast] + 0.0266649 prot_G01737 [chloroplast] + 0.0144323 prot_P56761 [chloroplast] + 0.00342562 prot_P56779 [chloroplast] + 0.00150243 prot_P56781 [chloroplast] + 0.0025454 prot_P56782 [chloroplast] + 0.00239724 prot_P56790 [chloroplast] + 0.00163125 prot_P60129 [chloroplast] + 0.00139477 prot_P61839 [chloroplast] + 0.00161446 prot_P62095 [chloroplast] + 0.00152104 prot_P62100 [chloroplast] + 0.00138054 prot_P62109 [chloroplast] + 0.00172321 prot_P62113 [chloroplast] → O2, oxygen [chloroplast] + 4 H+, proton [thylakoidLumen] + 2 Plastoquinol-9 [chloroplast]
   Genes: ATSah_0_CG10660 and ATSah_0_CG10880 and ATSah_0_CG10890 and ATSah_0_CG11620 and ATSah_0_1G15510 and ATSah_0_1G42560 and ATSah_0_1G60130 and ATSah_0_1G70900 and ATSah_0_2G15380 and ATSah_0_2G30860 and ATSah_0_3G30240 and ATSah_0_3G46130 and ATSah_0_4G29200 and AtCg00070 and AtCg00080 and AtCg00220 and AtCg00270 and AtCg00300 and AtCg00550 and AtCg00560 and AtCg00570 and AtCg00580 and AtCg00690 and AtCg00700

1081. photosystem II (PSII_h_EXP_492), EC 1.10.3.9
   2 H2O, water [chloroplast] + 4 H+, proton [chloroplast] + 4 Photon [chloroplast] + 2 Plastoquinone-9 [chloroplast] + 0.0101535 prot_G00236 [chloroplast] + 0.00851752 prot_G00247 [chloroplast] + 0.0043989 prot_G00294 [chloroplast] + 0.00585607 prot_G00357 [chloroplast] + 0.00411388 prot_G00602 [chloroplast] + 0.00354605 prot_G00645 [chloroplast] + 0.00334461 prot_G00899 [chloroplast] + 0.0105954 prot_G00948 [chloroplast] + 0.00721216 prot_G00996 [chloroplast] + 0.0266649 prot_G01623 [chloroplast] + 0.0170967 prot_G01637 [chloroplast] + 0.0033811 prot_G01701 [chloroplast] + 0.0118793 prot_G01719 [chloroplast] + 0.0144323 prot_P56761 [chloroplast] + 0.00342562 prot_P56779 [chloroplast] + 0.00150243 prot_P56781 [chloroplast] + 0.0025454 prot_P56782 [chloroplast] + 0.00239724 prot_P56790 [chloroplast] + 0.00163125 prot_P60129 [chloroplast] + 0.00139477 prot_P61839 [chloroplast] + 0.00161446 prot_P62095 [chloroplast] + 0.00152104 prot_P62100 [chloroplast] + 0.00138054 prot_P62109 [chloroplast] + 0.00172321 prot_P62113 [chloroplast] → O2, oxygen [chloroplast] + 4 H+, proton [thylakoidLumen] + 2 Plastoquinol-9 [chloroplast]
   Genes: ATSah_0_CG10560 and ATSah_0_CG10890 and ATSah_0_CG10980 and ATSah_0_CG11620 and ATSah_0_1G15510 and ATSah_0_1G42560 and ATSah_0_1G60130 and ATSah_0_1G70900 and ATSah_0_2G15380 and ATSah_0_2G30860 and ATSah_0_3G30240 and ATSah_0_3G46130 and ATSah_0_4G29200 and AtCg00070 and AtCg00080 and AtCg00220 and AtCg00270 and AtCg00300 and AtCg00550 and AtCg00560 and AtCg00570 and AtCg00580 and AtCg00690 and AtCg00700

1082. photosystem II (PSII_h_EXP_493), EC 1.10.3.9
   2 H2O, water [chloroplast] + 4 H+, proton [chloroplast] + 4 Photon [chloroplast] + 2 Plastoquinone-9 [chloroplast] + 0.0101535 prot_G00236 [chloroplast] + 0.00851752 prot_G00247 [chloroplast] + 0.0043989 prot_G00294 [chloroplast] + 0.00585607 prot_G00357 [chloroplast] + 0.00411388 prot_G00602 [chloroplast] + 0.00354605 prot_G00645 [chloroplast] + 0.00334461 prot_G00899 [chloroplast] + 0.0105954 prot_G00948 [chloroplast] + 0.00721216 prot_G00996 [chloroplast] + 0.0033811 prot_G01591 [chloroplast] + 0.0266649 prot_G01623 [chloroplast] + 0.0170967 prot_G01712 [chloroplast] + 0.0118793 prot_G01719 [chloroplast] + 0.0144323 prot_P56761 [chloroplast] + 0.00342562 prot_P56779 [chloroplast] + 0.00150243 prot_P56781 [chloroplast] + 0.0025454 prot_P56782 [chloroplast] + 0.00239724 prot_P56790 [chloroplast] + 0.00163125 prot_P60129 [chloroplast] + 0.00139477 prot_P61839 [chloroplast] + 0.00161446 prot_P62095 [chloroplast] + 0.00152104 prot_P62100 [chloroplast] + 0.00138054 prot_P62109 [chloroplast] + 0.00172321 prot_P62113 [chloroplast] → O2, oxygen [chloroplast] + 4 H+, proton [thylakoidLumen] + 2 Plastoquinol-9 [chloroplast]
   Genes: ATSah_0_CG10560 and ATSah_0_CG10880 and ATSah_0_CG10990 and ATSah_0_CG11620 and ATSah_0_1G15510 and ATSah_0_1G42560 and ATSah_0_1G60130 and ATSah_0_1G70900 and ATSah_0_2G15380 and ATSah_0_2G30860 and ATSah_0_3G30240 and ATSah_0_3G46130 and ATSah_0_4G29200 and AtCg00070 and AtCg00080 and AtCg00220 and AtCg00270 and AtCg00300 and AtCg00550 and AtCg00560 and AtCg00570 and AtCg00580 and AtCg00690 and AtCg00700

1083. photosystem II (PSII_h_EXP_494), EC 1.10.3.9
   2 H2O, water [chloroplast] + 4 H+, proton [chloroplast] + 4 Photon [chloroplast] + 2 Plastoquinone-9 [chloroplast] + 0.0101535 prot_G00236 [chloroplast] + 0.00851752 prot_G00247 [chloroplast] + 0.0043989 prot_G00294 [chloroplast] + 0.00585607 prot_G00357 [chloroplast] + 0.00411388 prot_G00602 [chloroplast] + 0.00354605 prot_G00645 [chloroplast] + 0.00334461 prot_G00899 [chloroplast] + 0.0105954 prot_G00948 [chloroplast] + 0.00721216 prot_G00996 [chloroplast] + 0.0170967 prot_G01606 [chloroplast] + 0.0118793 prot_G01693 [chloroplast] + 0.0033811 prot_G01701 [chloroplast] + 0.0266649 prot_G01722 [chloroplast] + 0.0144323 prot_P56761 [chloroplast] + 0.00342562 prot_P56779 [chloroplast] + 0.00150243 prot_P56781 [chloroplast] + 0.0025454 prot_P56782 [chloroplast] + 0.00239724 prot_P56790 [chloroplast] + 0.00163125 prot_P60129 [chloroplast] + 0.00139477 prot_P61839 [chloroplast] + 0.00161446 prot_P62095 [chloroplast] + 0.00152104 prot_P62100 [chloroplast] + 0.00138054 prot_P62109 [chloroplast] + 0.00172321 prot_P62113 [chloroplast] → O2, oxygen [chloroplast] + 4 H+, proton [thylakoidLumen] + 2 Plastoquinol-9 [chloroplast]
   Genes: ATSah_0_CG10620 and ATSah_0_CG10890 and ATSah_0_CG11090 and ATSah_0_CG11420 and ATSah_0_1G15510 and ATSah_0_1G42560 and ATSah_0_1G60130 and ATSah_0_1G70900 and ATSah_0_2G15380 and ATSah_0_2G30860 and ATSah_0_3G30240 and ATSah_0_3G46130 and ATSah_0_4G29200 and AtCg00070 and AtCg00080 and AtCg00220 and AtCg00270 and AtCg00300 and AtCg00550 and AtCg00560 and AtCg00570 and AtCg00580 and AtCg00690 and AtCg00700

1084. photosystem II (PSII_h_EXP_495), EC 1.10.3.9
   2 H2O, water [chloroplast] + 4 H+, proton [chloroplast] + 4 Photon [chloroplast] + 2 Plastoquinone-9 [chloroplast] + 0.0101535 prot_G00236 [chloroplast] + 0.00851752 prot_G00247 [chloroplast] + 0.0043989 prot_G00294 [chloroplast] + 0.00585607 prot_G00357 [chloroplast] + 0.00411388 prot_G00602 [chloroplast] + 0.00354605 prot_G00645 [chloroplast] + 0.00334461 prot_G00899 [chloroplast] + 0.0105954 prot_G00948 [chloroplast] + 0.00721216 prot_G00996 [chloroplast] + 0.0033811 prot_G01673 [chloroplast] + 0.0118793 prot_G01693 [chloroplast] + 0.0170967 prot_G01712 [chloroplast] + 0.0266649 prot_G01722 [chloroplast] + 0.0144323 prot_P56761 [chloroplast] + 0.00342562 prot_P56779 [chloroplast] + 0.00150243 prot_P56781 [chloroplast] + 0.0025454 prot_P56782 [chloroplast] + 0.00239724 prot_P56790 [chloroplast] + 0.00163125 prot_P60129 [chloroplast] + 0.00139477 prot_P61839 [chloroplast] + 0.00161446 prot_P62095 [chloroplast] + 0.00152104 prot_P62100 [chloroplast] + 0.00138054 prot_P62109 [chloroplast] + 0.00172321 prot_P62113 [chloroplast] → O2, oxygen [chloroplast] + 4 H+, proton [thylakoidLumen] + 2 Plastoquinol-9 [chloroplast]
   Genes: ATSah_0_CG10620 and ATSah_0_CG10880 and ATSah_0_CG11100 and ATSah_0_CG11420 and ATSah_0_1G15510 and ATSah_0_1G42560 and ATSah_0_1G60130 and ATSah_0_1G70900 and ATSah_0_2G15380 and ATSah_0_2G30860 and ATSah_0_3G30240 and ATSah_0_3G46130 and ATSah_0_4G29200 and AtCg00070 and AtCg00080 and AtCg00220 and AtCg00270 and AtCg00300 and AtCg00550 and AtCg00560 and AtCg00570 and AtCg00580 and AtCg00690 and AtCg00700

1085. photosystem II (PSII_h_EXP_496), EC 1.10.3.9
   2 H2O, water [chloroplast] + 4 H+, proton [chloroplast] + 4 Photon [chloroplast] + 2 Plastoquinone-9 [chloroplast] + 0.0101535 prot_G00236 [chloroplast] + 0.00851752 prot_G00247 [chloroplast] + 0.0043989 prot_G00294 [chloroplast] + 0.00585607 prot_G00357 [chloroplast] + 0.00411388 prot_G00602 [chloroplast] + 0.00354605 prot_G00645 [chloroplast] + 0.00334461 prot_G00899 [chloroplast] + 0.0105954 prot_G00948 [chloroplast] + 0.00721216 prot_G00996 [chloroplast] + 0.0170967 prot_G01606 [chloroplast] + 0.0033811 prot_G01673 [chloroplast] + 0.0118793 prot_G01719 [chloroplast] + 0.0266649 prot_G01748 [chloroplast] + 0.0144323 prot_P56761 [chloroplast] + 0.00342562 prot_P56779 [chloroplast] + 0.00150243 prot_P56781 [chloroplast] + 0.0025454 prot_P56782 [chloroplast] + 0.00239724 prot_P56790 [chloroplast] + 0.00163125 prot_P60129 [chloroplast] + 0.00139477 prot_P61839 [chloroplast] + 0.00161446 prot_P62095 [chloroplast] + 0.00152104 prot_P62100 [chloroplast] + 0.00138054 prot_P62109 [chloroplast] + 0.00172321 prot_P62113 [chloroplast] → O2, oxygen [chloroplast] + 4 H+, proton [thylakoidLumen] + 2 Plastoquinol-9 [chloroplast]
   Genes: ATSah_0_CG10210 and ATSah_0_CG11090 and ATSah_0_CG11100 and ATSah_0_CG11620 and ATSah_0_1G15510 and ATSah_0_1G42560 and ATSah_0_1G60130 and ATSah_0_1G70900 and ATSah_0_2G15380 and ATSah_0_2G30860 and ATSah_0_3G30240 and ATSah_0_3G46130 and ATSah_0_4G29200 and AtCg00070 and AtCg00080 and AtCg00220 and AtCg00270 and AtCg00300 and AtCg00550 and AtCg00560 and AtCg00570 and AtCg00580 and AtCg00690 and AtCg00700

1086. photosystem II (PSII_h_EXP_497), EC 1.10.3.9
   2 H2O, water [chloroplast] + 4 H+, proton [chloroplast] + 4 Photon [chloroplast] + 2 Plastoquinone-9 [chloroplast] + 0.0101535 prot_G00236 [chloroplast] + 0.00851752 prot_G00247 [chloroplast] + 0.0043989 prot_G00294 [chloroplast] + 0.00585607 prot_G00357 [chloroplast] + 0.00411388 prot_G00602 [chloroplast] + 0.00354605 prot_G00645 [chloroplast] + 0.00334461 prot_G00899 [chloroplast] + 0.0105954 prot_G00948 [chloroplast] + 0.00721216 prot_G00996 [chloroplast] + 0.0033811 prot_G01591 [chloroplast] + 0.0170967 prot_G01637 [chloroplast] + 0.0118793 prot_G01693 [chloroplast] + 0.0266649 prot_G01722 [chloroplast] + 0.0144323 prot_P56761 [chloroplast] + 0.00342562 prot_P56779 [chloroplast] + 0.00150243 prot_P56781 [chloroplast] + 0.0025454 prot_P56782 [chloroplast] + 0.00239724 prot_P56790 [chloroplast] + 0.00163125 prot_P60129 [chloroplast] + 0.00139477 prot_P61839 [chloroplast] + 0.00161446 prot_P62095 [chloroplast] + 0.00152104 prot_P62100 [chloroplast] + 0.00138054 prot_P62109 [chloroplast] + 0.00172321 prot_P62113 [chloroplast] → O2, oxygen [chloroplast] + 4 H+, proton [thylakoidLumen] + 2 Plastoquinol-9 [chloroplast]
   Genes: ATSah_0_CG10620 and ATSah_0_CG10980 and ATSah_0_CG10990 and ATSah_0_CG11420 and ATSah_0_1G15510 and ATSah_0_1G42560 and ATSah_0_1G60130 and ATSah_0_1G70900 and ATSah_0_2G15380 and ATSah_0_2G30860 and ATSah_0_3G30240 and ATSah_0_3G46130 and ATSah_0_4G29200 and AtCg00070 and AtCg00080 and AtCg00220 and AtCg00270 and AtCg00300 and AtCg00550 and AtCg00560 and AtCg00570 and AtCg00580 and AtCg00690 and AtCg00700

1087. photosystem II (PSII_h_EXP_498), EC 1.10.3.9
   2 H2O, water [chloroplast] + 4 H+, proton [chloroplast] + 4 Photon [chloroplast] + 2 Plastoquinone-9 [chloroplast] + 0.0101535 prot_G00236 [chloroplast] + 0.00851752 prot_G00247 [chloroplast] + 0.0043989 prot_G00294 [chloroplast] + 0.00585607 prot_G00357 [chloroplast] + 0.00411388 prot_G00602 [chloroplast] + 0.00354605 prot_G00645 [chloroplast] + 0.00334461 prot_G00899 [chloroplast] + 0.0105954 prot_G00948 [chloroplast] + 0.00721216 prot_G00996 [chloroplast] + 0.0033811 prot_G01701 [chloroplast] + 0.0170967 prot_G01712 [chloroplast] + 0.0118793 prot_G01719 [chloroplast] + 0.0266649 prot_G01722 [chloroplast] + 0.0144323 prot_P56761 [chloroplast] + 0.00342562 prot_P56779 [chloroplast] + 0.00150243 prot_P56781 [chloroplast] + 0.0025454 prot_P56782 [chloroplast] + 0.00239724 prot_P56790 [chloroplast] + 0.00163125 prot_P60129 [chloroplast] + 0.00139477 prot_P61839 [chloroplast] + 0.00161446 prot_P62095 [chloroplast] + 0.00152104 prot_P62100 [chloroplast] + 0.00138054 prot_P62109 [chloroplast] + 0.00172321 prot_P62113 [chloroplast] → O2, oxygen [chloroplast] + 4 H+, proton [thylakoidLumen] + 2 Plastoquinol-9 [chloroplast]
   Genes: ATSah_0_CG10620 and ATSah_0_CG10880 and ATSah_0_CG10890 and ATSah_0_CG11620 and ATSah_0_1G15510 and ATSah_0_1G42560 and ATSah_0_1G60130 and ATSah_0_1G70900 and ATSah_0_2G15380 and ATSah_0_2G30860 and ATSah_0_3G30240 and ATSah_0_3G46130 and ATSah_0_4G29200 and AtCg00070 and AtCg00080 and AtCg00220 and AtCg00270 and AtCg00300 and AtCg00550 and AtCg00560 and AtCg00570 and AtCg00580 and AtCg00690 and AtCg00700

1088. photosystem II (PSII_h_EXP_499), EC 1.10.3.9
   2 H2O, water [chloroplast] + 4 H+, proton [chloroplast] + 4 Photon [chloroplast] + 2 Plastoquinone-9 [chloroplast] + 0.0101535 prot_G00236 [chloroplast] + 0.00851752 prot_G00247 [chloroplast] + 0.0043989 prot_G00294 [chloroplast] + 0.00585607 prot_G00357 [chloroplast] + 0.00411388 prot_G00602 [chloroplast] + 0.00354605 prot_G00645 [chloroplast] + 0.00334461 prot_G00899 [chloroplast] + 0.0105954 prot_G00948 [chloroplast] + 0.00721216 prot_G00996 [chloroplast] + 0.0266649 prot_G01579 [chloroplast] + 0.0033811 prot_G01591 [chloroplast] + 0.0170967 prot_G01606 [chloroplast] + 0.0118793 prot_G01693 [chloroplast] + 0.0144323 prot_P56761 [chloroplast] + 0.00342562 prot_P56779 [chloroplast] + 0.00150243 prot_P56781 [chloroplast] + 0.0025454 prot_P56782 [chloroplast] + 0.00239724 prot_P56790 [chloroplast] + 0.00163125 prot_P60129 [chloroplast] + 0.00139477 prot_P61839 [chloroplast] + 0.00161446 prot_P62095 [chloroplast] + 0.00152104 prot_P62100 [chloroplast] + 0.00138054 prot_P62109 [chloroplast] + 0.00172321 prot_P62113 [chloroplast] → O2, oxygen [chloroplast] + 4 H+, proton [thylakoidLumen] + 2 Plastoquinol-9 [chloroplast]
   Genes: ATSah_0_CG10480 and ATSah_0_CG10990 and ATSah_0_CG11090 and ATSah_0_CG11420 and ATSah_0_1G15510 and ATSah_0_1G42560 and ATSah_0_1G60130 and ATSah_0_1G70900 and ATSah_0_2G15380 and ATSah_0_2G30860 and ATSah_0_3G30240 and ATSah_0_3G46130 and ATSah_0_4G29200 and AtCg00070 and AtCg00080 and AtCg00220 and AtCg00270 and AtCg00300 and AtCg00550 and AtCg00560 and AtCg00570 and AtCg00580 and AtCg00690 and AtCg00700

1089. photosystem II (PSII_h_EXP_5), EC 1.10.3.9
   2 H2O, water [chloroplast] + 4 H+, proton [chloroplast] + 4 Photon [chloroplast] + 2 Plastoquinone-9 [chloroplast] + 0.0101535 prot_G00236 [chloroplast] + 0.00851752 prot_G00247 [chloroplast] + 0.0043989 prot_G00294 [chloroplast] + 0.00585607 prot_G00357 [chloroplast] + 0.00411388 prot_G00602 [chloroplast] + 0.00354605 prot_G00645 [chloroplast] + 0.00334461 prot_G00899 [chloroplast] + 0.00721216 prot_G00996 [chloroplast] + 0.0106338 prot_G01424 [chloroplast] + 0.0033811 prot_G01591 [chloroplast] + 0.0170967 prot_G01606 [chloroplast] + 0.0118793 prot_G01719 [chloroplast] + 0.0266649 prot_G01722 [chloroplast] + 0.0144323 prot_P56761 [chloroplast] + 0.00342562 prot_P56779 [chloroplast] + 0.00150243 prot_P56781 [chloroplast] + 0.0025454 prot_P56782 [chloroplast] + 0.00239724 prot_P56790 [chloroplast] + 0.00163125 prot_P60129 [chloroplast] + 0.00139477 prot_P61839 [chloroplast] + 0.00161446 prot_P62095 [chloroplast] + 0.00152104 prot_P62100 [chloroplast] + 0.00138054 prot_P62109 [chloroplast] + 0.00172321 prot_P62113 [chloroplast] → O2, oxygen [chloroplast] + 4 H+, proton [thylakoidLumen] + 2 Plastoquinol-9 [chloroplast]
   Genes: ATSah_0_CG10620 and ATSah_0_CG10990 and ATSah_0_CG11090 and ATSah_0_CG11620 and ATSah_0_1G15510 and ATSah_0_1G42560 and ATSah_0_1G60130 and ATSah_0_1G70900 and ATSah_0_2G15380 and ATSah_0_2G30860 and ATSah_0_3G30240 and ATSah_0_4G29200 and ATSah_0_5G64760 and AtCg00070 and AtCg00080 and AtCg00220 and AtCg00270 and AtCg00300 and AtCg00550 and AtCg00560 and AtCg00570 and AtCg00580 and AtCg00690 and AtCg00700

1090. photosystem II (PSII_h_EXP_50), EC 1.10.3.9
   2 H2O, water [chloroplast] + 4 H+, proton [chloroplast] + 4 Photon [chloroplast] + 2 Plastoquinone-9 [chloroplast] + 0.0101535 prot_G00236 [chloroplast] + 0.00851752 prot_G00247 [chloroplast] + 0.0043989 prot_G00294 [chloroplast] + 0.00585607 prot_G00357 [chloroplast] + 0.00411388 prot_G00602 [chloroplast] + 0.00354605 prot_G00645 [chloroplast] + 0.00334461 prot_G00899 [chloroplast] + 0.00721216 prot_G00996 [chloroplast] + 0.0106338 prot_G01424 [chloroplast] + 0.0266649 prot_G01579 [chloroplast] + 0.0170967 prot_G01637 [chloroplast] + 0.0033811 prot_G01673 [chloroplast] + 0.0118793 prot_G01693 [chloroplast] + 0.0144323 prot_P56761 [chloroplast] + 0.00342562 prot_P56779 [chloroplast] + 0.00150243 prot_P56781 [chloroplast] + 0.0025454 prot_P56782 [chloroplast] + 0.00239724 prot_P56790 [chloroplast] + 0.00163125 prot_P60129 [chloroplast] + 0.00139477 prot_P61839 [chloroplast] + 0.00161446 prot_P62095 [chloroplast] + 0.00152104 prot_P62100 [chloroplast] + 0.00138054 prot_P62109 [chloroplast] + 0.00172321 prot_P62113 [chloroplast] → O2, oxygen [chloroplast] + 4 H+, proton [thylakoidLumen] + 2 Plastoquinol-9 [chloroplast]
   Genes: ATSah_0_CG10480 and ATSah_0_CG10980 and ATSah_0_CG11100 and ATSah_0_CG11420 and ATSah_0_1G15510 and ATSah_0_1G42560 and ATSah_0_1G60130 and ATSah_0_1G70900 and ATSah_0_2G15380 and ATSah_0_2G30860 and ATSah_0_3G30240 and ATSah_0_4G29200 and ATSah_0_5G64760 and AtCg00070 and AtCg00080 and AtCg00220 and AtCg00270 and AtCg00300 and AtCg00550 and AtCg00560 and AtCg00570 and AtCg00580 and AtCg00690 and AtCg00700

1091. photosystem II (PSII_h_EXP_500), EC 1.10.3.9
   2 H2O, water [chloroplast] + 4 H+, proton [chloroplast] + 4 Photon [chloroplast] + 2 Plastoquinone-9 [chloroplast] + 0.0101535 prot_G00236 [chloroplast] + 0.00851752 prot_G00247 [chloroplast] + 0.0043989 prot_G00294 [chloroplast] + 0.00585607 prot_G00357 [chloroplast] + 0.00411388 prot_G00602 [chloroplast] + 0.00354605 prot_G00645 [chloroplast] + 0.00334461 prot_G00899 [chloroplast] + 0.0105954 prot_G00948 [chloroplast] + 0.00721216 prot_G00996 [chloroplast] + 0.0266649 prot_G01579 [chloroplast] + 0.0170967 prot_G01637 [chloroplast] + 0.0033811 prot_G01673 [chloroplast] + 0.0118793 prot_G01693 [chloroplast] + 0.0144323 prot_P56761 [chloroplast] + 0.00342562 prot_P56779 [chloroplast] + 0.00150243 prot_P56781 [chloroplast] + 0.0025454 prot_P56782 [chloroplast] + 0.00239724 prot_P56790 [chloroplast] + 0.00163125 prot_P60129 [chloroplast] + 0.00139477 prot_P61839 [chloroplast] + 0.00161446 prot_P62095 [chloroplast] + 0.00152104 prot_P62100 [chloroplast] + 0.00138054 prot_P62109 [chloroplast] + 0.00172321 prot_P62113 [chloroplast] → O2, oxygen [chloroplast] + 4 H+, proton [thylakoidLumen] + 2 Plastoquinol-9 [chloroplast]
   Genes: ATSah_0_CG10480 and ATSah_0_CG10980 and ATSah_0_CG11100 and ATSah_0_CG11420 and ATSah_0_1G15510 and ATSah_0_1G42560 and ATSah_0_1G60130 and ATSah_0_1G70900 and ATSah_0_2G15380 and ATSah_0_2G30860 and ATSah_0_3G30240 and ATSah_0_3G46130 and ATSah_0_4G29200 and AtCg00070 and AtCg00080 and AtCg00220 and AtCg00270 and AtCg00300 and AtCg00550 and AtCg00560 and AtCg00570 and AtCg00580 and AtCg00690 and AtCg00700

1092. photosystem II (PSII_h_EXP_501), EC 1.10.3.9
   2 H2O, water [chloroplast] + 4 H+, proton [chloroplast] + 4 Photon [chloroplast] + 2 Plastoquinone-9 [chloroplast] + 0.0101535 prot_G00236 [chloroplast] + 0.00851752 prot_G00247 [chloroplast] + 0.0043989 prot_G00294 [chloroplast] + 0.00585607 prot_G00357 [chloroplast] + 0.00411388 prot_G00602 [chloroplast] + 0.00354605 prot_G00645 [chloroplast] + 0.00334461 prot_G00899 [chloroplast] + 0.0105954 prot_G00948 [chloroplast] + 0.00721216 prot_G00996 [chloroplast] + 0.0266649 prot_G01579 [chloroplast] + 0.0170967 prot_G01637 [chloroplast] + 0.0033811 prot_G01701 [chloroplast] + 0.0118793 prot_G01719 [chloroplast] + 0.0144323 prot_P56761 [chloroplast] + 0.00342562 prot_P56779 [chloroplast] + 0.00150243 prot_P56781 [chloroplast] + 0.0025454 prot_P56782 [chloroplast] + 0.00239724 prot_P56790 [chloroplast] + 0.00163125 prot_P60129 [chloroplast] + 0.00139477 prot_P61839 [chloroplast] + 0.00161446 prot_P62095 [chloroplast] + 0.00152104 prot_P62100 [chloroplast] + 0.00138054 prot_P62109 [chloroplast] + 0.00172321 prot_P62113 [chloroplast] → O2, oxygen [chloroplast] + 4 H+, proton [thylakoidLumen] + 2 Plastoquinol-9 [chloroplast]
   Genes: ATSah_0_CG10480 and ATSah_0_CG10890 and ATSah_0_CG10980 and ATSah_0_CG11620 and ATSah_0_1G15510 and ATSah_0_1G42560 and ATSah_0_1G60130 and ATSah_0_1G70900 and ATSah_0_2G15380 and ATSah_0_2G30860 and ATSah_0_3G30240 and ATSah_0_3G46130 and ATSah_0_4G29200 and AtCg00070 and AtCg00080 and AtCg00220 and AtCg00270 and AtCg00300 and AtCg00550 and AtCg00560 and AtCg00570 and AtCg00580 and AtCg00690 and AtCg00700